Generated from BioCyc Pathway/Genome Database (bernardnguyen/RetSynth): hydroxycinnamate sugar acid ester biosynthesis
Organism: an organism or community that the file does not name
5 reactions.

- H+ + sinapoyl-CoA + D-glucaro-1,5-lactone -> O-sinapoylglucarolactone + CoA in the CCO-CYTOSOL. 2.3.1.132-RXN, no gene assigned.
- D-glucarate + sinapoyl-CoA -> O-sinapoylglucarate + CoA in the CCO-CYTOSOL. 2.3.1.131-RXN, no gene assigned.
- 1-O-sinapoyl-beta-D-glucose + D-glucarate -> O-sinapoylglucarate + alpha-D-glucopyranose in the CCO-CYTOSOL. RXN-15361-1-O-SINAPOYL-BETA-D-GLUCOSE/D-GLUCARATE//O-SINAPOYLGLUCARATE/ALPHA-GLUCOSE.75. (EC 2.3.1.-), no gene assigned.
- 1-O-sinapoyl-beta-D-glucose + D-glucarate -> O-sinapoylglucarate + beta-D-glucopyranose in the CCO-CYTOSOL. RXN-15361-1-O-SINAPOYL-BETA-D-GLUCOSE/D-GLUCARATE//O-SINAPOYLGLUCARATE/GLC.65. (EC 2.3.1.-), no gene assigned.
- 1-O-sinapoyl-beta-D-glucose + D-glucarate -> O-sinapoylglucarate + D-glucopyranose in the CCO-CYTOSOL. sinapoyl glucose:glucarate sinapoyltransferase (EC 2.3.1.-), no gene assigned.